Carbon metabolism - Staphylococcus chromogenes
KEGG pathway schr01200
Organism: Staphylococcus chromogenes (Prokaryotes > Bacteria > Bacilli > Staphylococcus)
Genes are placed on KEGG's reference pathway by orthology. The organism may not use every step.
Class: Pathway map

## Pentose phosphate pathway, non-oxidative phase, fructose-6P => ribose-5P (module M00007, complete in this genome)
1. D-Fructose 6-phosphate + D-Glyceraldehyde 3-phosphate <=> D-Erythrose 4-phosphate + D-Xylulose 5-phosphate (R01067, EC 2.2.1.1). Catalysed by transketolase: tkt (DWB92_07165).
2. D-Erythrose 4-phosphate + D-Fructose 6-phosphate <=> Sedoheptulose 7-phosphate + D-Glyceraldehyde 3-phosphate. Sedoheptulose 7-phosphate + D-Glyceraldehyde 3-phosphate <=> D-Erythrose 4-phosphate + D-Fructose 6-phosphate (R08575, EC 2.2.1.2). Catalysed by transaldolase: DWB92_05280.
3. Sedoheptulose 7-phosphate + D-Glyceraldehyde 3-phosphate <=> D-Ribose 5-phosphate + D-Xylulose 5-phosphate (R01641, EC 2.2.1.1). Catalysed by transketolase: tkt.
4. D-Xylulose 5-phosphate <=> D-Ribulose 5-phosphate. D-Ribulose 5-phosphate <=> D-Xylulose 5-phosphate (R01529, EC 5.1.3.1). Catalysed by ribulose-phosphate 3-epimerase: DWB92_07790.
5. D-Ribulose 5-phosphate <=> D-Ribose 5-phosphate. D-Ribose 5-phosphate <=> D-Ribulose 5-phosphate (R01056, EC 5.3.1.6). Catalysed by ribose 5-phosphate isomerase A: DWB92_02585.

## Formaldehyde assimilation, ribulose monophosphate pathway (module M00345, complete in this genome)
1. D-Ribulose 5-phosphate + Formaldehyde <=> D-arabino-Hex-3-ulose 6-phosphate (R05338, EC 4.1.2.43). Catalysed by 3-hexulose-6-phosphate synthase: hxlA (DWB92_10940).
2. D-arabino-Hex-3-ulose 6-phosphate <=> D-Fructose 6-phosphate (R05339, EC 5.3.1.27). Catalysed by 6-phospho-3-hexuloisomerase: hxlB (DWB92_10935).
3. D-Fructose 6-phosphate => D-Fructose 1,6-bisphosphate. ATP + D-Fructose 6-phosphate <=> ADP + D-Fructose 1,6-bisphosphate (R00756, EC 2.7.1.11). Catalysed by 6-phosphofructokinase 1: pfkA (DWB92_05655).
4. D-Fructose 1,6-bisphosphate <=> D-Glyceraldehyde 3-phosphate. D-Fructose 1,6-bisphosphate <=> Glycerone phosphate + D-Glyceraldehyde 3-phosphate (R01068, EC 4.1.2.13). Catalysed by fructose-bisphosphate aldolase, class I: DWB92_01135; fructose-bisphosphate aldolase, class II: DWB92_03470.

## Glycine cleavage system (module M00621, complete in this genome)
1. Glycine + Lipoylprotein <=> [Protein]-S8-aminomethyldihydrolipoyllysine + CO2 (R03425, EC 1.4.4.2). Catalysed by glycine cleavage system P protein (glycine dehydrogenase) subunit 1: DWB92_06410; glycine cleavage system P protein (glycine dehydrogenase) subunit 2: DWB92_06415.
2. [Protein]-S8-aminomethyldihydrolipoyllysine + Tetrahydrofolate <=> Dihydrolipoylprotein + 5,10-Methylenetetrahydrofolate + Ammonia (R04125, EC 2.1.2.10). Catalysed by glycine cleavage system T protein (aminomethyltransferase): gcvT (DWB92_06405).
3. Dihydrolipoylprotein => Lipoylprotein. Dihydrolipoylprotein + NAD+ <=> Lipoylprotein + NADH + H+ (R03815, EC 1.8.1.4). Catalysed by dihydrolipoyl dehydrogenase: lpdA (DWB92_06510), lpdA (DWB92_08315).
4. From the substrate of step 2: Glycine + Tetrahydrofolate => Ammonia + 5,10-Methylenetetrahydrofolate. Glycine + Tetrahydrofolate + NAD+ <=> 5,10-Methylenetetrahydrofolate + Ammonia + CO2 + NADH + H+ (R01221, EC 1.4.1.27). Catalysed by glycine cleavage system P protein (glycine dehydrogenase) subunit 1: DWB92_06410; glycine cleavage system P protein (glycine dehydrogenase) subunit 2: DWB92_06415; dihydrolipoyl dehydrogenase: lpdA; glycine cleavage system T protein (aminomethyltransferase): gcvT; glycine cleavage system H protein: gcvH (DWB92_09845).

## Phosphate acetyltransferase-acetate kinase pathway, acetyl-CoA => acetate (module M00579, complete in this genome)
1. Acetyl-CoA <=> Acetyl phosphate. Acetyl-CoA + Orthophosphate <=> CoA + Acetyl phosphate (R00230, EC 2.3.1.8). Catalysed by phosphate acetyltransferase: pta (DWB92_10860).
2. Acetyl phosphate <=> Acetate. ATP + Acetate <=> ADP + Acetyl phosphate (R00315, EC 2.7.2.1). Catalysed by acetate kinase: DWB92_05595.

## Reductive pentose phosphate cycle (Calvin cycle) (module M00165, partly present)
1. CO2 + D-Ribulose 1,5-bisphosphate => 3-Phospho-D-glycerate. Reaction R00024. No gene is listed for this step.
2. 3-Phospho-D-glycerate <=> 3-Phospho-D-glyceroyl phosphate. ATP + 3-Phospho-D-glycerate <=> ADP + 3-Phospho-D-glyceroyl phosphate (R01512, EC 2.7.2.3). Catalysed by phosphoglycerate kinase: pgk (DWB92_09970).
3. 3-Phospho-D-glyceroyl phosphate <=> D-Glyceraldehyde 3-phosphate. D-Glyceraldehyde 3-phosphate + Orthophosphate + NAD+ <=> 3-Phospho-D-glyceroyl phosphate + NADH + H+ (R01061, EC 1.2.1.12). Catalysed by glyceraldehyde 3-phosphate dehydrogenase (phosphorylating): gap (DWB92_09975).
4. D-Glyceraldehyde 3-phosphate <=> Glycerone phosphate (R01015, EC 5.3.1.1). Catalysed by triosephosphate isomerase (TIM): DWB92_09965.
5. D-Glyceraldehyde 3-phosphate + Glycerone phosphate <=> D-Fructose 1,6-bisphosphate. Reaction R01068 (DWB92_01135, DWB92_03470), as in step 4 of module M00345.
6. D-Fructose 1,6-bisphosphate => D-Fructose 6-phosphate. Reaction R00762. No gene is listed for this step.
7. D-Fructose 6-phosphate + D-Glyceraldehyde 3-phosphate <=> D-Erythrose 4-phosphate + D-Xylulose 5-phosphate. Reaction R01067 (tkt), as in step 1 of module M00007.
8. D-Erythrose 4-phosphate + Glycerone phosphate => Sedoheptulose 1,7-bisphosphate. Sedoheptulose 1,7-bisphosphate <=> Glycerone phosphate + D-Erythrose 4-phosphate (R01829, EC 4.1.2.13). Catalysed by fructose-bisphosphate aldolase, class I: DWB92_01135; fructose-bisphosphate aldolase, class II: DWB92_03470.
9. From the product of step 7: D-Erythrose 4-phosphate + D-Fructose 6-phosphate <=> Sedoheptulose 7-phosphate + D-Glyceraldehyde 3-phosphate. Reaction R08575 (DWB92_05280), as in step 2 of module M00007.
10. From the product of step 8: Sedoheptulose 1,7-bisphosphate => Sedoheptulose 7-phosphate. Reaction R01845. No gene is listed for this step.
11. Sedoheptulose 7-phosphate + D-Glyceraldehyde 3-phosphate <=> D-Ribose 5-phosphate + D-Xylulose 5-phosphate. Reaction R01641 (tkt), as in step 3 of module M00007.
12. D-Ribose 5-phosphate <=> D-Ribulose 5-phosphate. Reaction R01056 (DWB92_02585), as in step 5 of module M00007.
13. From the product of step 11: D-Xylulose 5-phosphate <=> D-Ribulose 5-phosphate. Reaction R01529 (DWB92_07790), as in step 4 of module M00007.
14. D-Ribulose 5-phosphate => D-Ribulose 1,5-bisphosphate. Reaction R01523. No gene is listed for this step.

## Glycolysis (Embden-Meyerhof pathway), glucose => pyruvate (module M00001, partly present)
1. alpha-D-Glucose => alpha-D-Glucose 6-phosphate. ATP + alpha-D-Glucose <=> ADP + alpha-D-Glucose 6-phosphate (R01786, EC 2.7.1.2). Catalysed by glucokinase: DWB92_06355.
2. alpha-D-Glucose 6-phosphate <=> D-Fructose 6-phosphate (R13199, EC 5.3.1.9). Catalysed by glucose-6-phosphate isomerase: DWB92_09220.
3. D-Fructose 6-phosphate => D-Fructose 1,6-bisphosphate. Reaction R00756 (pfkA), as in step 3 of module M00345.
4. D-Fructose 1,6-bisphosphate <=> Glycerone phosphate + D-Glyceraldehyde 3-phosphate. Reaction R01068 (DWB92_01135, DWB92_03470), as in step 4 of module M00345.
5. Glycerone phosphate <=> D-Glyceraldehyde 3-phosphate. Reaction R01015 (DWB92_09965), as in step 4 of module M00165.
6. D-Glyceraldehyde 3-phosphate <=> 3-Phospho-D-glyceroyl phosphate. Reaction R01061 (gap), as in step 3 of module M00165.
7. 3-Phospho-D-glyceroyl phosphate <=> 3-Phospho-D-glycerate. Reaction R01512 (pgk), as in step 2 of module M00165.
8. 3-Phospho-D-glycerate <=> 2-Phospho-D-glycerate. 2-Phospho-D-glycerate <=> 3-Phospho-D-glycerate (R01518, EC 5.4.2.12). Catalysed by 2,3-bisphosphoglycerate-independent phosphoglycerate mutase: DWB92_09960.
9. 2-Phospho-D-glycerate <=> Phosphoenolpyruvate. 2-Phospho-D-glycerate <=> Phosphoenolpyruvate + H2O (R00658, EC 4.2.1.11). Catalysed by enolase 1/2/3: DWB92_09955.
10. Phosphoenolpyruvate => Pyruvate. Reaction R00200. No gene is listed for this step.

## Pentose phosphate pathway (Pentose phosphate cycle) (module M00004, partly present)
1. beta-D-Glucose 6-phosphate => D-Glucono-1,5-lactone 6-phosphate. beta-D-Glucose 6-phosphate + NADP+ <=> D-Glucono-1,5-lactone 6-phosphate + NADPH + H+ (R02736, EC 1.1.1.363, 1.1.1.49). Catalysed by glucose-6-phosphate 1-dehydrogenase: DWB92_06555. Alternatively: beta-D-Glucose 6-phosphate + NAD+ <=> D-Glucono-1,5-lactone 6-phosphate + NADH + H+ (R10907, EC 1.1.1.363). Catalysed by glucose-6-phosphate 1-dehydrogenase: DWB92_06555.
2. D-Glucono-1,5-lactone 6-phosphate => 6-Phospho-D-gluconate. Reaction R02035. No gene is listed for this step.
3. 6-Phospho-D-gluconate => D-Ribulose 5-phosphate. Reaction R01528 or R10221. No gene is listed for this step.
4. D-Ribulose 5-phosphate <=> D-Xylulose 5-phosphate. Reaction R01529 (DWB92_07790), as in step 4 of module M00007.
5. From the product of step 3: D-Ribulose 5-phosphate <=> D-Ribose 5-phosphate. Reaction R01056 (DWB92_02585), as in step 5 of module M00007.
6. D-Ribose 5-phosphate + D-Xylulose 5-phosphate <=> Sedoheptulose 7-phosphate + D-Glyceraldehyde 3-phosphate. Reaction R01641 (tkt), as in step 3 of module M00007.
7. Sedoheptulose 7-phosphate + D-Glyceraldehyde 3-phosphate <=> D-Erythrose 4-phosphate + D-Fructose 6-phosphate. Reaction R08575 (DWB92_05280), as in step 2 of module M00007.
8. D-Erythrose 4-phosphate + D-Xylulose 5-phosphate <=> D-Fructose 6-phosphate + D-Glyceraldehyde 3-phosphate. Reaction R01067 (tkt), as in step 1 of module M00007.
9. D-Fructose 6-phosphate <=> alpha-D-Glucose 6-phosphate. Reaction R13199 (DWB92_09220), as in step 2 of module M00001.
10. alpha-D-Glucose 6-phosphate <=> beta-D-Glucose 6-phosphate (R02739, EC 5.3.1.9). Catalysed by glucose-6-phosphate isomerase: DWB92_09220.

## Citrate cycle (TCA cycle, Krebs cycle) (module M00009, partly present)
1. Acetyl-CoA + Oxaloacetate <=> Citrate. Reaction R00351. No gene is listed for this step.
2. Citrate => Isocitrate. Citrate <=> cis-Aconitate + H2O (R01325, EC 4.2.1.3). Catalysed by aconitate hydratase: acnA (DWB92_07130). Then: Isocitrate <=> cis-Aconitate + H2O (R01900, EC 4.2.1.3). Catalysed by aconitate hydratase: acnA. Alternatively: Citrate <=> Isocitrate (R01324, EC 4.2.1.3). Catalysed by aconitate hydratase: acnA.
3. Isocitrate => 2-Oxoglutarate. Isocitrate + NADP+ <=> Oxalosuccinate + NADPH + H+ (R01899, EC 1.1.1.42). Catalysed by isocitrate dehydrogenase: DWB92_05670. Then: Oxalosuccinate <=> 2-Oxoglutarate + CO2 (R00268, EC 1.1.1.42). Catalysed by isocitrate dehydrogenase: DWB92_05670. Alternatively: Isocitrate + NADP+ <=> 2-Oxoglutarate + CO2 + NADPH + H+ (R00267, EC 1.1.1.42). Catalysed by isocitrate dehydrogenase: DWB92_05670.
4. 2-Oxoglutarate + Enzyme N6-(lipoyl)lysine => [Dihydrolipoyllysine-residue succinyltransferase] S-succinyldihydrolipoyllysine. 2-Oxoglutarate + Thiamin diphosphate <=> 3-Carboxy-1-hydroxypropyl-ThPP + CO2 (R00621, EC 1.2.4.2). Catalysed by 2-oxoglutarate dehydrogenase E1 component: DWB92_06920. Then: 3-Carboxy-1-hydroxypropyl-ThPP + Enzyme N6-(lipoyl)lysine <=> [Dihydrolipoyllysine-residue succinyltransferase] S-succinyldihydrolipoyllysine + Thiamin diphosphate (R03316, EC 1.2.4.2). Catalysed by 2-oxoglutarate dehydrogenase E1 component: DWB92_06920. Alternatively: 2-Oxoglutarate + Enzyme N6-(lipoyl)lysine <=> [Dihydrolipoyllysine-residue succinyltransferase] S-succinyldihydrolipoyllysine + CO2 (R01700, EC 1.2.4.2). Catalysed by 2-oxoglutarate dehydrogenase E1 component: DWB92_06920.
5. [Dihydrolipoyllysine-residue succinyltransferase] S-succinyldihydrolipoyllysine => Succinyl-CoA + Enzyme N6-(dihydrolipoyl)lysine. Succinyl-CoA + Enzyme N6-(dihydrolipoyl)lysine <=> CoA + [Dihydrolipoyllysine-residue succinyltransferase] S-succinyldihydrolipoyllysine (R02570, EC 2.3.1.61). Catalysed by 2-oxoglutarate dehydrogenase E2 component (dihydrolipoamide succinyltransferase): sucB (DWB92_06925).
6. Enzyme N6-(dihydrolipoyl)lysine => Enzyme N6-(lipoyl)lysine. Enzyme N6-(dihydrolipoyl)lysine + NAD+ <=> Enzyme N6-(lipoyl)lysine + NADH + H+ (R07618, EC 1.8.1.4). Catalysed by dihydrolipoyl dehydrogenase: lpdA.
Alternative to steps 4-5: 2-Oxoglutarate <=> Succinyl-CoA. 2 Reduced ferredoxin + Succinyl-CoA + CO2 + 2 H+ <=> 2 Oxidized ferredoxin + 2-Oxoglutarate + CoA (R01197, EC 1.2.7.11, 1.2.7.3). Catalysed by 2-oxoglutarate/2-oxoacid ferredoxin oxidoreductase subunit alpha: DWB92_07400; 2-oxoglutarate/2-oxoacid ferredoxin oxidoreductase subunit beta: DWB92_07395.
7. Succinyl-CoA <=> Succinate. ATP + Succinate + CoA <=> ADP + Orthophosphate + Succinyl-CoA (R00405, EC 6.2.1.5). Catalysed by succinyl-CoA synthetase alpha subunit: DWB92_07630.
8. Succinate <=> Fumarate. Quinone + Succinate <=> Hydroquinone + Fumarate (R02164, EC 1.3.5.1). Catalysed by succinate dehydrogenase flavoprotein subunit: DWB92_08100; succinate dehydrogenase iron-sulfur subunit: DWB92_08095; succinate dehydrogenase cytochrome b subunit: DWB92_08105.
9. Fumarate <=> (S)-Malate. (S)-Malate <=> Fumarate + H2O (R01082, EC 4.2.1.2). Catalysed by fumarate hydratase, class II: fumC (DWB92_04645).
10. (S)-Malate => Oxaloacetate. (S)-Malate + NAD+ <=> Oxaloacetate + NADH + H+ (R00342, EC 1.1.1.37). Catalysed by malate dehydrogenase: mdh (DWB92_10400). Alternatively: (S)-Malate + Quinone <=> Oxaloacetate + Hydroquinone (R00361, EC 1.1.5.4). Catalysed by malate dehydrogenase (quinone): mqo (DWB92_02440).

## Reductive citrate cycle (Arnon-Buchanan cycle) (module M00173, partly present)
1. Acetyl-CoA <=> Pyruvate. 2 Reduced ferredoxin + Acetyl-CoA + CO2 + 2 H+ <=> 2 Oxidized ferredoxin + Pyruvate + CoA (R01196, EC 1.2.7.11). Catalysed by 2-oxoglutarate/2-oxoacid ferredoxin oxidoreductase subunit alpha: DWB92_07400; 2-oxoglutarate/2-oxoacid ferredoxin oxidoreductase subunit beta: DWB92_07395.
2. Pyruvate => Phosphoenolpyruvate. ATP + Pyruvate + Orthophosphate <=> AMP + Phosphoenolpyruvate + Diphosphate (R00206, EC 2.7.9.1). Catalysed by pyruvate, orthophosphate dikinase: DWB92_11635.
3. Phosphoenolpyruvate => Oxaloacetate. Reaction R00345. No gene is listed for this step.
4. Oxaloacetate <=> (S)-Malate. Reaction R00342 (mdh), as in step 10 of module M00009.
5. (S)-Malate <=> Fumarate. Reaction R01082 (fumC), as in step 9 of module M00009.
6. Fumarate <=> Succinate. Reaction R02164 (DWB92_08100, DWB92_08095, DWB92_08105), as in step 8 of module M00009.
7. Succinate <=> Succinyl-CoA. Reaction R00405 (DWB92_07630), as in step 7 of module M00009.
8. Succinyl-CoA <=> 2-Oxoglutarate. Reaction R01197 (DWB92_07400, DWB92_07395), as in the alternative to steps 4-5 of module M00009.
9. 2-Oxoglutarate <=> Isocitrate. Reaction R00267 (DWB92_05670), as in step 3 of module M00009.
10. Isocitrate => cis-Aconitate. Reaction R01900 (acnA), as in step 2 of module M00009.
11. cis-Aconitate => Citrate. Reaction R01325 (acnA), as in step 2 of module M00009.
12. Citrate => (3S)-Citryl-CoA. Reaction R01322. No gene is listed for this step.
13. (3S)-Citryl-CoA => Oxaloacetate + Acetyl-CoA. Reaction R00354. No gene is listed for this step.

## Further reactions
Acetyl-CoA => Malonyl-CoA. ATP + Acetyl-CoA + HCO3- <=> ADP + Orthophosphate + Malonyl-CoA (R00742, EC 6.4.1.2). Catalysed by acetyl-CoA carboxylase, biotin carboxylase subunit: DWB92_06050, accC (DWB92_06455); acetyl-CoA carboxylase carboxyl transferase subunit alpha: DWB92_05650; acetyl-CoA carboxylase carboxyl transferase subunit beta: DWB92_05645; acetyl-CoA carboxylase biotin carboxyl carrier protein: DWB92_06045, accB (DWB92_06450).
Acetoacetyl-CoA <=> Acetyl-CoA. 2 Acetyl-CoA <=> CoA + Acetoacetyl-CoA (R00238, EC 2.3.1.9). Catalysed by acetyl-CoA C-acetyltransferase: DWB92_10925.
Hydrogen peroxide => Oxygen. 2 Hydrogen peroxide <=> Oxygen + 2 H2O (R00009, EC 1.11.1.6). Catalysed by catalase: DWB92_01935, DWB92_07205.
(S)-Malate <=> Pyruvate. (S)-Malate + NAD+ <=> Pyruvate + CO2 + NADH + H+ (R00214, EC 1.1.1.38). Catalysed by malate dehydrogenase (oxaloacetate-decarboxylating): DWB92_05640.
Acetate => Acetyl-CoA. ATP + Acetate + CoA <=> AMP + Diphosphate + Acetyl-CoA (R00235, EC 6.2.1.1). Catalysed by acetyl-CoA synthetase: DWB92_00880, DWB92_05495.
Formate + Tetrahydrofolate => 10-Formyltetrahydrofolate. Tetrahydrofolate + Formate + ATP <=> ADP + Orthophosphate + 10-Formyltetrahydrofolate (R00943, EC 6.3.4.3). Catalysed by formate--tetrahydrofolate ligase: DWB92_05500.
10-Formyltetrahydrofolate => 5,10-Methenyltetrahydrofolate. 5,10-Methenyltetrahydrofolate + H2O <=> 10-Formyltetrahydrofolate + H+ (R01655, EC 3.5.4.9). Catalysed by methylenetetrahydrofolate dehydrogenase (NADP+) / methenyltetrahydrofolate cyclohydrolase: folD (DWB92_08475).
5,10-Methenyltetrahydrofolate => 5,10-Methylenetetrahydrofolate. 5,10-Methylenetetrahydrofolate + NADP+ <=> 5,10-Methenyltetrahydrofolate + NADPH (R01220, EC 1.5.1.5). Catalysed by methylenetetrahydrofolate dehydrogenase (NADP+) / methenyltetrahydrofolate cyclohydrolase: folD.
Oxaloacetate => Phosphoenolpyruvate. ATP + Oxaloacetate <=> ADP + Phosphoenolpyruvate + CO2 (R00341, EC 4.1.1.49). Catalysed by phosphoenolpyruvate carboxykinase (ATP): pckA (DWB92_05245).
3-Phospho-D-glycerate => 3-Phosphonooxypyruvate. 3-Phospho-D-glycerate + NAD+ <=> 3-Phosphonooxypyruvate + NADH + H+ (R01513, EC 1.1.1.95). Catalysed by D-3-phosphoglycerate dehydrogenase / 2-oxoglutarate reductase: DWB92_05530.
L-Serine => O-Acetyl-L-serine. L-Serine + Acetyl-CoA <=> O-Acetyl-L-serine + CoA (R00586, EC 2.3.1.30). Catalysed by serine O-acetyltransferase: cysE (DWB92_11140).
D-Ribose 5-phosphate <=> 5-Phospho-alpha-D-ribose 1-diphosphate. ATP + D-Ribose 5-phosphate <=> AMP + 5-Phospho-alpha-D-ribose 1-diphosphate (R01049, EC 2.7.6.1). Catalysed by ribose-phosphate pyrophosphokinase: DWB92_11385.
(Z)-But-2-ene-1,2,3-tricarboxylate <=> (2S,3R)-3-Hydroxybutane-1,2,3-tricarboxylate. (2S,3R)-3-Hydroxybutane-1,2,3-tricarboxylate <=> (Z)-But-2-ene-1,2,3-tricarboxylate + H2O (R04425, EC 4.2.1.99). Catalysed by aconitate hydratase A / 2-methylisocitrate dehydratase: acnA.
Pyruvate => Acetyl-CoA. Pyruvate + CoA + NAD+ <=> Acetyl-CoA + CO2 + NADH + H+ (R00209, EC 1.2.1.104). Catalysed by pyruvate dehydrogenase E1 component subunit alpha: pdhA (DWB92_08330); pyruvate dehydrogenase E1 component subunit beta: DWB92_08325; dihydrolipoyl dehydrogenase: lpdA; pyruvate dehydrogenase E2 component (dihydrolipoyllysine-residue acetyltransferase): DWB92_08320.
2-Oxoglutarate => Succinyl-CoA. 2-Oxoglutarate + CoA + NAD+ <=> Succinyl-CoA + CO2 + NADH + H+ (R08549, EC 1.2.1.105). Catalysed by 2-oxoglutarate dehydrogenase E1 component: DWB92_06920; dihydrolipoyl dehydrogenase: lpdA; 2-oxoglutarate dehydrogenase E2 component (dihydrolipoamide succinyltransferase): sucB.
alpha-D-Glucose 6-phosphate <=> beta-D-Fructose 6-phosphate (R02740, EC 5.3.1.9). Catalysed by glucose-6-phosphate isomerase: DWB92_09220.
L-Serine => Ammonia + Pyruvate. L-Serine <=> Pyruvate + Ammonia (R00220, EC 4.3.1.17, 4.3.1.19). Catalysed by L-serine dehydratase: sdaAA (DWB92_02200), sdaAB (DWB92_02205), sdaAA (DWB92_07760), sdaAB (DWB92_07765); threonine dehydratase: DWB92_03795.
Formate => CO2. Formate + NAD+ <=> H+ + CO2 + NADH (R00519, EC 1.17.1.9). Catalysed by formate dehydrogenase major subunit: DWB92_02730.
D-Gluconic acid => 6-Phospho-D-gluconate. ATP + D-Gluconic acid <=> ADP + 6-Phospho-D-gluconate (R01737, EC 2.7.1.12). Catalysed by gluconokinase: DWB92_04095.
Formamide => Formate + Ammonia. Formamide + H2O <=> Formate + Ammonia (R00524, EC 3.5.1.49). Catalysed by formamidase: DWB92_09265.

## Modules complete in this genome
Formaldehyde assimilation, ribulose monophosphate pathway (M00345)
PRPP biosynthesis, ribose-5P => PRPP (M00005)
Pentose phosphate pathway, non-oxidative phase, fructose-6P => ribose-5P (M00007)
Glycine cleavage system (M00621)
Phosphate acetyltransferase-acetate kinase pathway, acetyl-CoA => acetate (M00579)
Pentose phosphate pathway, archaea, fructose-6P => ribose-5P (M00580)
Pyruvate oxidation, pyruvate => acetyl-CoA (M00307)
